EMBL GEMs Actinomyces neuii subsp neuii DSM 8576: Central Metabolism
Organism: Actinomyces neuii subsp neuii DSM 8576
3 reactions and 7 genes.
The model file names no subsystems; reactions are grouped by the subsystem or pathway that their identifiers have in BiGG, VMH, KEGG or MetaCyc, so a group may be only a fragment of its pathway.

1. Fumarate reductase / succinate dehydrogenase (irreversible) (periplasmic, membrane potential dissipating) (FRD2rpp)
   Menaquinone 8 [cytosol] + Succinate [cytosol] + 2 H+ [periplasm] → Fumarate [cytosol] + 2 H+ [cytosol] + Menaquinol 8 [cytosol]
   Genes: WP_024331032.1 and WP_024331033.1 and WP_024331034.1

2. Inositol 2-dehydrogenase (INS2D), EC 1.1.1.18
   Myo-Inositol + NAD+ → H+ + NADH + 2-Inosose  (cytosol)
   Genes: WP_024330972.1 or WP_024331962.1 or WP_024331967.1

3. Pyruvate,phosphate dikinase. (PPDK), EC 2.7.9.1
   ATP + Phosphate + Pyruvate → AMP + H+ + Phosphoenolpyruvate + Diphosphate  (cytosol)
   Genes: WP_024331386.1

Genes: WP_024331032.1, WP_024331033.1, WP_024331034.1, WP_024330972.1, WP_024331962.1, WP_024331967.1, WP_024331386.1